AGORA2 Clostridioides difficile 002 P50 2011: Glycerophospholipid metabolism (part 2 of 2)
Organism: Clostridioides difficile 002 P50 2011
176 reactions and 53 genes.

- CDP-1,2-diisotetradecanoylglycerol (12-methyl-tridecanoyl, iso-C14) + Glycerol 3-phosphate -> CMP + H+ + Phosphatidylglycerophosphate (12-methyltridecanoyl, iso-C14) in the cytosol. isotetradecanoyl-CDPdiacylglycerolsn-glycerol-3-phosphate 3-phosphatidyltransferase (EC 2.7.8.5), encoded by WP_021387802.1 or HMPREF1122_RS09540. MetaNetX MNXR28718.
- H2O + Phosphatidylglycerophosphate (12-methyltridecanoyl, iso-C14) -> Phosphatidylglycerol (12-methyltridecanoyl, iso-C14) + phosphate in the cytosol. isotetradecanoyl-Phosphatidylglycerophosphate phosphohydrolase (EC 3.1.3.27), encoded by HMPREF1122_RS13815. MetaNetX MNXR28724.
- Glycerol 3-phosphate + H+ + fa3coa,Iso-C15:0 CoA Isopentadecanoyl-CoA -> 1-isopentadecanoyl-sn-glycerol 3-phosphate (13-methyl-tetradecanoyl, iso-C15) + CoA in the cytosol. isopentadecanoyl-glycerol-3-phosphate O-acyltransferase (EC 2.3.1.15), encoded by plsY or (HMPREF1122_RS08845 and HMPREF1122_RS14115). MetaNetX MNXR28665.
- 1-isopentadecanoyl-sn-glycerol 3-phosphate (13-methyl-tetradecanoyl, iso-C15) + fa3coa,Iso-C15:0 CoA Isopentadecanoyl-CoA -> CoA + H+ + 1,2-diisopentadecanoyl-sn-glycerol 3-phosphate (13-methyl-tetradecanoyl, iso-C15) in the cytosol. isopentadecanoyl-1-acylglycerol-3-phosphate O-acyltransferase (EC 2.3.1.51), encoded by HMPREF1122_RS02670 or WP_003430195.1 or HMPREF1122_RS03170 or WP_003430324.1. MetaNetX MNXR28674.
- CTP + H+ + 1,2-diisopentadecanoyl-sn-glycerol 3-phosphate (13-methyl-tetradecanoyl, iso-C15) -> CDP-1,2-diisopentadecanoylglycerol (13-methyl-tetradecanoyl, iso-C15) + Diphosphate in the cytosol. isopentadecanoyl-phosphatidate cytidylyltransferase (EC 2.7.7.41), encoded by WP_003430600.1 or HMPREF1122_RS01860. MetaNetX MNXR80504.
- CDP-1,2-diisopentadecanoylglycerol (13-methyl-tetradecanoyl, iso-C15) + Glycerol 3-phosphate -> CMP + H+ + Phosphatidylglycerophosphate (13-methyltetradecanoyl, iso-C15) in the cytosol. isopentadecanoyl-CDPdiacylglycerolsn-glycerol-3-phosphate 3-phosphatidyltransferase (EC 2.7.8.5), encoded by WP_021387802.1 or HMPREF1122_RS09540. MetaNetX MNXR28719.
- H2O + Phosphatidylglycerophosphate (13-methyltetradecanoyl, iso-C15) -> Phosphatidylglycerol (13-methyltetradecanoyl, iso-C15) + phosphate in the cytosol. isopentadecanoyl-Phosphatidylglycerophosphate phosphohydrolase (EC 3.1.3.27), encoded by HMPREF1122_RS13815. MetaNetX MNXR28725.
- Glycerol 3-phosphate + H+ + fa6coa,Iso-C16:0 CoA Isohexadecanoyl-CoA -> 1-isohexadecanoyl-sn-glycerol 3-phosphate (14-methyl-pentadecanoyl, iso-C16) + CoA in the cytosol. isohexadecanoyl-glycerol-3-phosphate O-acyltransferase (EC 2.3.1.15), encoded by plsY or (HMPREF1122_RS08845 and HMPREF1122_RS14115). MetaNetX MNXR28667.
- 1-isohexadecanoyl-sn-glycerol 3-phosphate (14-methyl-pentadecanoyl, iso-C16) + fa6coa,Iso-C16:0 CoA Isohexadecanoyl-CoA -> CoA + H+ + 1,2-diisohexadecanoyl-sn-glycerol 3-phosphate (14-methyl-pentadecanoyl, iso-C16) in the cytosol. isohexadecanoyl-1-acylglycerol-3-phosphate O-acyltransferase (EC 2.3.1.51), encoded by HMPREF1122_RS03170 or WP_003430195.1 or HMPREF1122_RS02670 or WP_003430324.1. MetaNetX MNXR28676.
- CTP + H+ + 1,2-diisohexadecanoyl-sn-glycerol 3-phosphate (14-methyl-pentadecanoyl, iso-C16) -> CDP-1,2-diisohexadecanoylglycerol (14-methyl-pentadecanoyl, iso-C16) + Diphosphate in the cytosol. isohexadecanoyl-phosphatidate cytidylyltransferase (EC 2.7.7.41), encoded by WP_003430600.1 or HMPREF1122_RS01860. MetaNetX MNXR80506.
- CDP-1,2-diisohexadecanoylglycerol (14-methyl-pentadecanoyl, iso-C16) + Glycerol 3-phosphate -> CMP + H+ + Phosphatidylglycerophosphate (14-methylpentadecanoyl, iso-C16) in the cytosol. isohexadecanoyl-CDPdiacylglycerolsn-glycerol-3-phosphate 3-phosphatidyltransferase (EC 2.7.8.5), encoded by HMPREF1122_RS09540 or WP_021387802.1. MetaNetX MNXR28721.
- H2O + Phosphatidylglycerophosphate (14-methylpentadecanoyl, iso-C16) -> Phosphatidylglycerol (14-methylpentadecanoyl, iso-C16) + phosphate in the cytosol. isohexadecanoyl-Phosphatidylglycerophosphate phosphohydrolase (EC 3.1.3.27), encoded by HMPREF1122_RS13815. MetaNetX MNXR28727.
- Glycerol 3-phosphate + fa11coa, Iso-C17:0 CoA Isoheptadecanoyl-CoA -> 1-isoheptadecanoyl-sn-glycerol 3-phosphate (15-methyl-hexadecanoyl, iso-C17) + CoA in the cytosol. isoheptadecanoyl-glycerol-3-phosphate O-acyltransferase (EC 2.3.1.15), encoded by plsY or (HMPREF1122_RS08845 and HMPREF1122_RS14115). MetaNetX MNXR28662.
- 1-isoheptadecanoyl-sn-glycerol 3-phosphate (15-methyl-hexadecanoyl, iso-C17) + fa11coa, Iso-C17:0 CoA Isoheptadecanoyl-CoA -> CoA + 1,2-diisoheptadecanoyl-sn-glycerol 3-phosphate (15-methyl-hexadecanoyl, iso-C17) in the cytosol. isoheptadecanoyl-1-acylglycerol-3-phosphate O-acyltransferase (EC 2.3.1.51), encoded by WP_003430324.1 or HMPREF1122_RS03170 or WP_003430195.1 or HMPREF1122_RS02670. MetaNetX MNXR28672.
- CTP + H+ + 1,2-diisoheptadecanoyl-sn-glycerol 3-phosphate (15-methyl-hexadecanoyl, iso-C17) -> CDP-1,2-diisoheptadecanoylglycerol (15-methyl-hexadecanoyl, iso-C17) + Diphosphate in the cytosol. isoheptadecanoyl-phosphatidate cytidylyltransferase (EC 2.7.7.41), encoded by WP_003430600.1 or HMPREF1122_RS01860. MetaNetX MNXR80501.
- CDP-1,2-diisoheptadecanoylglycerol (15-methyl-hexadecanoyl, iso-C17) + Glycerol 3-phosphate -> CMP + H+ + Phosphatidylglycerophosphate (15-methyl-hexadecanoyl, iso-C17) in the cytosol. isoheptadecanoyl-CDPdiacylglycerolsn-glycerol-3-phosphate 3-phosphatidyltransferase (EC 2.7.8.5), encoded by WP_021387802.1 or HMPREF1122_RS09540. MetaNetX MNXR28716.
- H2O + Phosphatidylglycerophosphate (15-methyl-hexadecanoyl, iso-C17) -> Phosphatidylglycerol (15-methyl-hexadecanoyl, iso-C17) + phosphate in the cytosol. isoheptadecanoyl-Phosphatidylglycerophosphate phosphohydrolase (EC 3.1.3.27), encoded by HMPREF1122_RS13815. MetaNetX MNXR28722.
- CDP-1,2-diisoheptadecanoylglycerol (15-methyl-hexadecanoyl, iso-C17) + L-serine -> CMP + H+ + Phosphatidylserine (15-methyl-hexadecanoyl, iso-C17) in the cytosol. isoheptadecanoyl-CDPdiacylglycerol-serine O-phosphatidyltransferase (EC 2.7.8.8), no gene assigned. MetaNetX MNXR28683.
- H+ + Phosphatidylserine (15-methyl-hexadecanoyl, iso-C17) -> CO2 + Phosphatidylethanolamine (15-methyl-hexadecanoyl, iso-C17) in the cytosol. isoheptadecanoyl-phosphatidylserine decarboxylase (EC 4.1.1.65), no gene assigned. MetaNetX MNXR28689.
- CTP + Glycerol 3-phosphate + H+ -> CDPglycerol + Diphosphate in the cytosol. glycerol-3-phosphate cytidylyltransferase (EC 2.7.7.39), no gene assigned. MetaNetX MNXR99874.
- Glycerol 3-phosphate + NAD+ <-> Dihydroxyacetone phosphate + H+ + NADH in the cytosol. Glycerol-3-Phosphate Dehydrogenase (NAD) (EC 1.1.1.94), encoded by HMPREF1122_RS14120 or HMPREF1122_RS14120. MetaNetX MNXR2438.
- Dihydroxyacetone phosphate + H2O -> glycerone + phosphate in the cytosol. Alkaline Phosphatase (EC 3.1.3.1), encoded by WP_003432222.1. MetaNetX MNXR662.
- Acyl coenzyme A + Dihydroxyacetone phosphate <-> 1-acylglycerone 3-phosphate(2-) + CoA + H+ in the cytosol. Acyl-CoA:glycerone-phosphate O-acyltransferase, encoded by WP_003428617.1 or HMPREF1122_RS08145.
- Glycerol 3-phosphate + NADP+ -> Dihydroxyacetone phosphate + H+ + NADPH in the cytosol. glycerol-3-phosphate dehydrogenase (NADP) (EC 1.1.1.94), encoded by HMPREF1122_RS14120 or HMPREF1122_RS14120. Rhea 11099; KEGG R00844; MetaNetX MNXR99877.
- Glycerol 3-phosphate + Ubiquinone-8 -> Dihydroxyacetone phosphate + Ubiquinol-8 in the cytosol. glycerol-3-phosphate dehydrogenase (ubiquinone-8) (EC 1.1.99.5), encoded by KNZ77_RS12970. MetaNetX MNXR69074.
- FAD + Glycerol 3-phosphate -> Dihydroxyacetone phosphate + FADH2 in the cytosol. glycerol 3 phosphate dehydrogenase FAD irreversible, encoded by KNZ77_RS12970.
- 1,2-Dianteisopentadecanoyl-sn-glycerol + UDPglucose <-> H+ + Monoglucosyl-1,2 dianteisopentadecanoylglycerol + UDP in the cytosol. anteisopentadecanoyl-UDP-glucosyltransferase (monoglucosyl), encoded by HMPREF1122_RS15385. MetaNetX MNXR80532.
- Monoglucosyl-1,2 dianteisopentadecanoylglycerol + UDPglucose <-> Diglucosyl-1,2 dianteisopentadecanoylglycerol + H+ + UDP in the cytosol. anteisopentadecanoyl-UDP-glucosyltransferase (diglucosyl), encoded by HMPREF1122_RS15385. MetaNetX MNXR80523.
- choline phosphate(1-) + CTP + H+ -> CDPcholine + Diphosphate in the cytosol. Choline Phosphate Cytididyltransferase (EC 2.7.7.15), encoded by WP_032512038.1. Rhea 19000; KEGG R01890; MetaNetX MNXR96686.
- 1-Alkenyl-2-acylglycerol + CDPcholine <-> Choline plasmalogen + CMP + H+ in the cytosol. CDPcholine:1-alkenyl-2-acylglycerol cholinephosphotransferase, encoded by WP_003425769.1.
- CTP + H+ + N-Trimethyl-2-aminoethylphosphonate -> CMP-N-trimethyl-2-aminoethylphosphonate + Diphosphate in the cytosol. Choline-Phosphate Cytidylyltransferase (EC 2.7.7.15), encoded by WP_032512038.1.
- 1,2-Diacyl-sn-glycerol (didodecanoyl, n-C12:0) + ATP -> ADP + H+ + 1,2-didodecanoyl-sn-glycerol 3-phosphate in the cytosol. diacylglycerol kinase (n-C12:0) (EC 2.7.1.107), encoded by HMPREF1122_RS00870 or KNZ77_RS11990. MetaNetX MNXR94179.
- 1,2-Diacyl-sn-glycerol (ditetradecanoyl, n-C14:0) + ATP -> ADP + H+ + 1,2-ditetradecanoyl-sn-glycerol 3-phosphate in the cytosol. diacylglycerol kinase (n-C14:0) (EC 2.7.1.107), encoded by KNZ77_RS11990 or HMPREF1122_RS00870. MetaNetX MNXR94180.
- 1,2-Diacyl-sn-glycerol (ditetradec-7-enoyl, n-C14:1) + ATP -> ADP + H+ + 1,2-ditetradec-7-enoyl-sn-glycerol 3-phosphate in the cytosol. diacylglycerol kinase (n-C14:1) (EC 2.7.1.107), encoded by HMPREF1122_RS00870 or KNZ77_RS11990. MetaNetX MNXR94181.
- 1,2-Diacyl-sn-glycerol (dihexadecanoyl, n-C16:0) + ATP -> ADP + H+ + 1,2-dihexadecanoyl-sn-glycerol 3-phosphate in the cytosol. diacylglycerol kinase (n-C16:0) (EC 2.7.1.107), encoded by HMPREF1122_RS00870 or KNZ77_RS11990. MetaNetX MNXR82117.
- 1,2-Diacyl-sn-glycerol (dihexadec-9-enoyl, n-C16:1) + ATP -> ADP + H+ + 1,2-dihexadec-9-enoyl-sn-glycerol 3-phosphate in the cytosol. diacylglycerol kinase (n-C16:1) (EC 2.7.1.107), encoded by KNZ77_RS11990 or HMPREF1122_RS00870. MetaNetX MNXR94182.
- 1,2-Diacyl-sn-glycerol (dioctadecanoyl, n-C18:0) + ATP -> ADP + H+ + 1,2-dioctadecanoyl-sn-glycerol 3-phosphate in the cytosol. diacylglycerol kinase (n-C18:0) (EC 2.7.1.107), encoded by HMPREF1122_RS00870 or KNZ77_RS11990. MetaNetX MNXR94183.
- 1,2-Diacyl-sn-glycerol (dioctadec-11-enoyl, n-C18:1) + ATP -> ADP + H+ + 1,2-dioctadec-11-enoyl-sn-glycerol 3-phosphate in the cytosol. diacylglycerol kinase (n-C18:1) (EC 2.7.1.107), encoded by KNZ77_RS11990 or HMPREF1122_RS00870. MetaNetX MNXR94184.
- (2-Aminoethyl)phosphonate + CTP + H+ -> CMP-2-aminoethylphosphonate + Diphosphate in the cytosol. Ethanolamine-Phosphate Cytidylyltransferase (EC 2.7.7.14), encoded by HMPREF1122_RS00380.
- sn-Glycero-3-phosphocholine + H2O -> Choline + Glycerol 3-phosphate + H+ in the cytosol. Glycerophosphodiester Phosphodiesterase (Glycerophosphocholine) (EC 3.1.4.2, 3.1.4.46), encoded by WP_003430124.1 or HMPREF1122_RS06025 or WP_003429327.1 or HMPREF1122_RS03450. Rhea 16064; KEGG R01030; MetaNetX MNXR100410.
- Choline + NADP+ <-> betaine aldehyde + H+ + NADPH in the cytosol. Choline dehydrogenase (NADP), encoded by HMPREF1122_RS01375 or WP_003427303.1 or WP_003425185.1 or HMPREF1122_RS12120 or WP_003428681.1 or HMPREF1122_RS07005 or HMPREF1122_RS14480 or HMPREF1122_RS13260.
- 1,2-Dianteisoheptadecanoyl-sn-glycerol + ATP -> ADP + H+ + 1,2-dianteisoheptadecanoyl-sn-glycerol 3-phosphate (14-methyl-hexadecanoyl, anteiso-C17) in the cytosol. anteisoheptadecanoyl-Diacylglycerol kinase (EC 2.7.1.107), encoded by KNZ77_RS11990 or HMPREF1122_RS00870. MetaNetX MNXR28711.
- 1,2-Dianteisopentadecanoyl-sn-glycerol + ATP -> ADP + H+ + 1,2-dianteisopentadecanoyl-sn-glycerol 3-phosphate (12-methyl-tetradecanoyl, anteiso-C15) in the cytosol. anteisopentadecanoyl-Diacylglycerol kinase (EC 2.7.1.107), encoded by HMPREF1122_RS00870 or KNZ77_RS11990. MetaNetX MNXR28714.
- 1,2-Diisoheptadecanoyl-sn-glycerol + ATP -> ADP + H+ + 1,2-diisoheptadecanoyl-sn-glycerol 3-phosphate (15-methyl-hexadecanoyl, iso-C17) in the cytosol. isoheptadecanoyl-Diacylglycerol kinase (EC 2.7.1.107), encoded by HMPREF1122_RS00870 or KNZ77_RS11990. MetaNetX MNXR28710.
- 1,2-Diisohexadecanoyl-sn-glycerol + ATP -> ADP + H+ + 1,2-diisohexadecanoyl-sn-glycerol 3-phosphate (14-methyl-pentadecanoyl, iso-C16) in the cytosol. isohexadecanoyl-Diacylglycerol kinase (EC 2.7.1.107), encoded by HMPREF1122_RS00870 or KNZ77_RS11990. MetaNetX MNXR28715.
- 1,2-Diisopentadecanoyl-sn-glycerol + ATP -> ADP + H+ + 1,2-diisopentadecanoyl-sn-glycerol 3-phosphate (13-methyl-tetradecanoyl, iso-C15) in the cytosol. isopentadecanoyl-Diacylglycerol kinase (EC 2.7.1.107), encoded by KNZ77_RS11990 or HMPREF1122_RS00870. MetaNetX MNXR28713.
- 1,2-Diisotetradecanoyl-sn-glycerol + ATP -> ADP + H+ + 1,2-diisotetradecanoyl-sn-glycerol 3-phosphate (12-methyl-tridecanoyl, iso-C14) in the cytosol. isotetradecanoyl-Diacylglycerol kinase (EC 2.7.1.107), encoded by HMPREF1122_RS00870 or KNZ77_RS11990. MetaNetX MNXR28712.
- 2-Acyl-Sn-Glycero-3-Phosphocholine <-> lysophosphatidylcholine in the cytosol. Lysolecithin 2,3-acylmutase, encoded by WP_021393092.1 or HMPREF1122_RS17290.
- 1-Acyl-sn-glycero-3-phosphoethanolamine (n-C12:0) + H2O -> laurate + sn-Glycero-3-phosphoethanolamine + H+ in the cytosol. Lysophospholipase L1 (2-acylglycerophosphoethanolamine, n-C12:0) (EC 3.1.1.5), encoded by HMPREF1122_RS03910 or HMPREF1122_RS05095. MetaNetX MNXR94194.
- sn-Glycero-3-phosphoethanolamine + H2O -> Ethanolamine + Glycerol 3-phosphate + H+ in the cytosol. Glycerophosphodiester phosphodiesterase (Glycerophosphoethanolamine) (EC 3.1.4.46), encoded by WP_003429327.1 or HMPREF1122_RS03450 or HMPREF1122_RS06025 or WP_003430124.1. MetaNetX MNXR2803.
- 1-Acyl-sn-glycero-3-phosphoethanolamine (n-C14:0) + H2O -> sn-Glycero-3-phosphoethanolamine + H+ + tetradecanoate (n-C14:0) in the cytosol. Lysophospholipase L1 (2-acylglycerophosphoethanolamine, n-C14:0) (EC 3.1.1.5), encoded by HMPREF1122_RS05095 or HMPREF1122_RS03910. MetaNetX MNXR3277.
- 1-Acyl-sn-glycero-3-phosphoethanolamine (n-C14:1) + H2O -> sn-Glycero-3-phosphoethanolamine + H+ + tetradecenoate (n-C14:1) in the cytosol. Lysophospholipase L1 (2-acylglycerophosphoethanolamine, n-C14:1) (EC 3.1.1.5), encoded by HMPREF1122_RS05095 or HMPREF1122_RS03910. MetaNetX MNXR94195.
- 1-Acyl-sn-glycero-3-phosphoethanolamine (n-C16:0) + H2O -> sn-Glycero-3-phosphoethanolamine + H+ + Hexadecanoate (n-C16:0) in the cytosol. Lysophospholipase L1 (2-acylglycerophosphoethanolamine, n-C16:0) (EC 3.1.1.5), encoded by HMPREF1122_RS03910 or HMPREF1122_RS05095. MetaNetX MNXR3279.
- 1-Acyl-sn-glycero-3-phosphoethanolamine (n-C16:1) + H2O -> sn-Glycero-3-phosphoethanolamine + H+ + Hexadecenoate (n-C16:1) in the cytosol. Lysophospholipase L1 (2-acylglycerophosphoethanolamine, n-C16:1) (EC 3.1.1.5), encoded by HMPREF1122_RS03910 or HMPREF1122_RS05095. MetaNetX MNXR94196.
- 1-Acyl-sn-glycero-3-phosphoethanolamine (n-C18:0) + H2O -> sn-Glycero-3-phosphoethanolamine + H+ + octadecanoate (n-C18:0) in the cytosol. Lysophospholipase L1 (2-acylglycerophosphoethanolamine, n-C18:0) (EC 3.1.1.5), encoded by HMPREF1122_RS03910 or HMPREF1122_RS05095. MetaNetX MNXR80382.
- 1-Acyl-sn-glycero-3-phosphoethanolamine (n-C18:1) + H2O -> sn-Glycero-3-phosphoethanolamine + H+ + octadecenoate (n-C18:1) in the cytosol. Lysophospholipase L1 (2-acylglycerophosphoethanolamine, n-C18:1) (EC 3.1.1.5), encoded by HMPREF1122_RS03910 or HMPREF1122_RS05095. MetaNetX MNXR80383.
- 1-Acyl-sn-glycero-3-phosphoglycerol (n-C12:0) + H2O -> laurate + Glycerophosphoglycerol + H+ in the cytosol. Lysophospholipase L1 (2-acylglycerophosphoglycerol, n-C12:0) (EC 3.1.1.5), encoded by HMPREF1122_RS03910 or HMPREF1122_RS05095. MetaNetX MNXR94197.
- Glycerophosphoglycerol + H2O -> Glycerol 3-phosphate + Glycerol + H+ in the cytosol. Glycerophosphodiester phosphodiesterase (Glycerophosphoglycerol) (EC 3.1.4.46), encoded by WP_003429327.1 or HMPREF1122_RS03450 or HMPREF1122_RS06025 or WP_003430124.1. MetaNetX MNXR69183.
- 1-Acyl-sn-glycero-3-phosphoglycerol (n-C14:0) + H2O -> Glycerophosphoglycerol + H+ + tetradecanoate (n-C14:0) in the cytosol. Lysophospholipase L1 (2-acylglycerophosphoglycerol, n-C14:0) (EC 3.1.1.5), encoded by HMPREF1122_RS03910 or HMPREF1122_RS05095. MetaNetX MNXR94198.
- 1-Acyl-sn-glycero-3-phosphoglycerol (n-C14:1) + H2O -> Glycerophosphoglycerol + H+ + tetradecenoate (n-C14:1) in the cytosol. Lysophospholipase L1 (2-acylglycerophosphoglycerol, n-C14:1) (EC 3.1.1.5), encoded by HMPREF1122_RS03910 or HMPREF1122_RS05095. MetaNetX MNXR94199.
- 1-Acyl-sn-glycero-3-phosphoglycerol (n-C16:0) + H2O -> Glycerophosphoglycerol + H+ + Hexadecanoate (n-C16:0) in the cytosol. Lysophospholipase L1 (2-acylglycerophosphoglycerol, n-C16:0) (EC 3.1.1.5), encoded by HMPREF1122_RS03910 or HMPREF1122_RS05095. MetaNetX MNXR94200.
- 1-Acyl-sn-glycero-3-phosphoglycerol (n-C16:1) + H2O -> Glycerophosphoglycerol + H+ + Hexadecenoate (n-C16:1) in the cytosol. Lysophospholipase L1 (2-acylglycerophosphoglycerol, n-C16:1) (EC 3.1.1.5), encoded by HMPREF1122_RS05095 or HMPREF1122_RS03910. MetaNetX MNXR94201.
- 1-Acyl-sn-glycero-3-phosphoglycerol (n-C18:0) + H2O -> Glycerophosphoglycerol + H+ + octadecanoate (n-C18:0) in the cytosol. Lysophospholipase L1 (2-acylglycerophosphoglycerol, n-C18:0) (EC 3.1.1.5), encoded by HMPREF1122_RS03910 or HMPREF1122_RS05095. MetaNetX MNXR94202.
- 1-Acyl-sn-glycero-3-phosphoglycerol (n-C18:1) + H2O -> Glycerophosphoglycerol + H+ + octadecenoate (n-C18:1) in the cytosol. Lysophospholipase L1 (2-acylglycerophosphoglycerol, n-C18:1) (EC 3.1.1.5), encoded by HMPREF1122_RS03910 or HMPREF1122_RS05095. MetaNetX MNXR69346.
- 2-dodecanoyl-sn-glycerol 3-phosphate + H2O -> laurate + Glycerol 3-phosphate + 2 H+ in the cytosol. Lysophospholipase L2 (2-acylglycerophosphotidate, n-C12:0) (EC 3.1.1.5), encoded by HMPREF1122_RS03910 or HMPREF1122_RS05095. MetaNetX MNXR69347.
- 2-tetradecanoyl-sn-glycerol 3-phosphate + H2O -> Glycerol 3-phosphate + 2 H+ + tetradecanoate (n-C14:0) in the cytosol. Lysophospholipase L2 (2-acylglycerophosphotidate, n-C14:0) (EC 3.1.1.5), encoded by HMPREF1122_RS05095 or HMPREF1122_RS03910. MetaNetX MNXR69348.
- 2-tetradec-7-enoyl-sn-glycerol 3-phosphate + H2O -> Glycerol 3-phosphate + 2 H+ + tetradecenoate (n-C14:1) in the cytosol. Lysophospholipase L2 (2-acylglycerophosphotidate, n-C14:1) (EC 3.1.1.5), encoded by HMPREF1122_RS05095 or HMPREF1122_RS03910. MetaNetX MNXR69349.
- 2-hexadecanoyl-sn-glycerol 3-phosphate + H2O -> Glycerol 3-phosphate + 2 H+ + Hexadecanoate (n-C16:0) in the cytosol. Lysophospholipase L2 (2-acylglycerophosphotidate, n-C16:0) (EC 3.1.1.5), encoded by HMPREF1122_RS05095 or HMPREF1122_RS03910. MetaNetX MNXR83224.
- 2-hexadec-9-enoyl-sn-glycerol 3-phosphate + H2O -> Glycerol 3-phosphate + 2 H+ + Hexadecenoate (n-C16:1) in the cytosol. Lysophospholipase L2 (2-acylglycerophosphotidate, n-C16:1) (EC 3.1.1.5), encoded by HMPREF1122_RS03910 or HMPREF1122_RS05095. MetaNetX MNXR80385.
- 2-octadecanoyl-sn-glycerol 3-phosphate + H2O -> Glycerol 3-phosphate + 2 H+ + octadecanoate (n-C18:0) in the cytosol. Lysophospholipase L2 (2-acylglycerophosphotidate, n-C18:0) (EC 3.1.1.5), encoded by HMPREF1122_RS05095 or HMPREF1122_RS03910. MetaNetX MNXR83225.
- 2-octadec-11-enoyl-sn-glycerol 3-phosphate + H2O -> Glycerol 3-phosphate + 2 H+ + octadecenoate (n-C18:1) in the cytosol. Lysophospholipase L2 (2-acylglycerophosphotidate, n-C18:1) (EC 3.1.1.5), encoded by HMPREF1122_RS03910 or HMPREF1122_RS05095. MetaNetX MNXR69352.
- 2-Acyl-sn-glycero-3-phosphoethanolamine (n-C12:0) + H2O -> laurate + sn-Glycero-3-phosphoethanolamine + H+ in the cytosol. Lysophospholipase L2 (2-acylglycerophosphoethanolamine, n-C12:0) (EC 3.1.1.5), encoded by HMPREF1122_RS03910 or HMPREF1122_RS05095. MetaNetX MNXR94217.
- 2-Acyl-sn-glycero-3-phosphoethanolamine (n-C14:0) + H2O -> sn-Glycero-3-phosphoethanolamine + H+ + tetradecanoate (n-C14:0) in the cytosol. Lysophospholipase L2 (2-acylglycerophosphoethanolamine, n-C14:0) (EC 3.1.1.5), encoded by HMPREF1122_RS03910 or HMPREF1122_RS05095. MetaNetX MNXR3312.
- 2-Acyl-sn-glycero-3-phosphoethanolamine (n-C14:1) + H2O -> sn-Glycero-3-phosphoethanolamine + H+ + tetradecenoate (n-C14:1) in the cytosol. Lysophospholipase L2 (2-acylglycerophosphoethanolamine, n-C14:1) (EC 3.1.1.5), encoded by HMPREF1122_RS05095 or HMPREF1122_RS03910. MetaNetX MNXR94218.
- 2-Acyl-sn-glycero-3-phosphoethanolamine (n-C16:0) + H2O -> sn-Glycero-3-phosphoethanolamine + H+ + Hexadecanoate (n-C16:0) in the cytosol. Lysophospholipase L2 (2-acylglycerophosphoethanolamine, n-C16:0) (EC 3.1.1.5), encoded by HMPREF1122_RS05095 or HMPREF1122_RS03910. MetaNetX MNXR69370.
- 2-Acyl-sn-glycero-3-phosphoethanolamine (n-C16:1) + H2O -> sn-Glycero-3-phosphoethanolamine + H+ + Hexadecenoate (n-C16:1) in the cytosol. Lysophospholipase L2 (2-acylglycerophosphoethanolamine, n-C16:1) (EC 3.1.1.5), encoded by HMPREF1122_RS05095 or HMPREF1122_RS03910. MetaNetX MNXR94219.
- 2-Acyl-sn-glycero-3-phosphoethanolamine (n-C18:0) + H2O -> sn-Glycero-3-phosphoethanolamine + H+ + octadecanoate (n-C18:0) in the cytosol. Lysophospholipase L2 (2-acylglycerophosphoethanolamine, n-C18:0) (EC 3.1.1.5), encoded by HMPREF1122_RS03910 or HMPREF1122_RS05095. MetaNetX MNXR69371.
- 2-Acyl-sn-glycero-3-phosphoethanolamine (n-C18:1) + H2O -> sn-Glycero-3-phosphoethanolamine + H+ + octadecenoate (n-C18:1) in the cytosol. Lysophospholipase L2 (2-acylglycerophosphoethanolamine, n-C18:1) (EC 3.1.1.5), encoded by HMPREF1122_RS03910 or HMPREF1122_RS05095. MetaNetX MNXR94220.
- 2-Acyl-sn-glycero-3-phosphoglycerol (n-C12:0) + H2O -> laurate + Glycerophosphoglycerol + H+ in the cytosol. Lysophospholipase L2 (2-acylglycerophosphoglycerol, n-C12:0) (EC 3.1.1.5), encoded by HMPREF1122_RS03910 or HMPREF1122_RS05095. MetaNetX MNXR94221.
- 2-Acyl-sn-glycero-3-phosphoglycerol (n-C14:0) + H2O -> Glycerophosphoglycerol + H+ + tetradecanoate (n-C14:0) in the cytosol. Lysophospholipase L2 (2-acylglycerophosphoglycerol, n-C14:0) (EC 3.1.1.5), encoded by HMPREF1122_RS05095 or HMPREF1122_RS03910. MetaNetX MNXR94222.
- 2-Acyl-sn-glycero-3-phosphoglycerol (n-C14:1) + H2O -> Glycerophosphoglycerol + H+ + tetradecenoate (n-C14:1) in the cytosol. Lysophospholipase L2 (2-acylglycerophosphoglycerol, n-C14:1) (EC 3.1.1.5), encoded by HMPREF1122_RS05095 or HMPREF1122_RS03910. MetaNetX MNXR94223.
- 2-Acyl-sn-glycero-3-phosphoglycerol (n-C16:0) + H2O -> Glycerophosphoglycerol + H+ + Hexadecanoate (n-C16:0) in the cytosol. Lysophospholipase L2 (2-acylglycerophosphoglycerol, n-C16:0) (EC 3.1.1.5), encoded by HMPREF1122_RS05095 or HMPREF1122_RS03910. MetaNetX MNXR94224.
- 2-Acyl-sn-glycero-3-phosphoglycerol (n-C16:1) + H2O -> Glycerophosphoglycerol + H+ + Hexadecenoate (n-C16:1) in the cytosol. Lysophospholipase L2 (2-acylglycerophosphoglycerol, n-C16:1) (EC 3.1.1.5), encoded by HMPREF1122_RS03910 or HMPREF1122_RS05095. MetaNetX MNXR94225.
- 2-Acyl-sn-glycero-3-phosphoglycerol (n-C18:0) + H2O -> Glycerophosphoglycerol + H+ + octadecanoate (n-C18:0) in the cytosol. Lysophospholipase L2 (2-acylglycerophosphoglycerol, n-C18:0) (EC 3.1.1.5), encoded by HMPREF1122_RS05095 or HMPREF1122_RS03910. MetaNetX MNXR94226.
- 2-Acyl-sn-glycero-3-phosphoglycerol (n-C18:1) + H2O -> Glycerophosphoglycerol + H+ + octadecenoate (n-C18:1) in the cytosol. Lysophospholipase L2 (2-acylglycerophosphoglycerol, n-C18:1) (EC 3.1.1.5), encoded by HMPREF1122_RS05095 or HMPREF1122_RS03910. MetaNetX MNXR94227.
- CTP + O-phosphonatoethanaminium(1-) + H+ -> CDP-ethanolamine(1-) + Diphosphate in the cytosol. Phosphoethanolamine Cytidyltransferase (EC 2.7.7.14), encoded by HMPREF1122_RS00380. Rhea 24595; KEGG R02038; MetaNetX MNXR102498.
- 1-alkyl 2-acylglycerol + CDP-ethanolamine(1-) + H+ -> 1-alkyl 2-acylglycerol 3-phosphoethanolamine + CMP + H2O in the cytosol. Alkyl Acylglycerol Phosphoethanolamine Transferase, encoded by WP_021359537.1 or HMPREF1122_RS14000.
- S-Adenosyl-L-methionine + O-phosphonatoethanaminium(1-) <-> N-methylethanolaminium phosphate(1-) + S-Adenosyl-L-homocysteine + H+ in the cytosol. S-Adenosyl-L-Methionine:Ethanolamine-Phosphate N-Methyltransferase (EC 2.1.1.103), encoded by WP_021388312.1. KEGG R02037; MetaNetX MNXR105345.
- N-methylethanolaminium phosphate(1-) + CTP + H+ <-> CDP-N-methylethanolamine + Diphosphate in the cytosol. CTP:N-methylethanolamine-phosphate cytidylyltransferase, encoded by WP_021393090.1 or HMPREF1122_RS17185.